Alternate Carbon Metabolism in Bacteroides fragilis 638R
Subsystem of Bacteroides fragilis 638R (maitevs/proyecto_redes), a genome-scale metabolic model of Bacteroides fragilis 638R. It holds 47 reactions and 77 genes.
The model file names no subsystems; reactions are grouped by the subsystem or pathway that their identifiers have in BiGG, VMH, KEGG or MetaCyc, so a group may be only a fragment of its pathway.

reaction | equation | compartment | EC | gene rule | PMID
MLTG1: Maltodextrin Glucosidase (Maltotriose) | Water + Maltotriose → D-glucose + Maltose | cytosol | 3.2.1.20 | - | -
XYLI2: Xylose isomerase | D-glucose ⇌ D-Fructose | cytosol | 5.3.1.5 | 862962_26_peg_2419 | -
HEX7: Hexokinase (D-Fructose:ATP) | ATP-energy + D-Fructose → ADP + D-Fructose 6-phosphate + Proton | cytosol | 2.7.1.1, 2.7.1.4 | - | -
MAN6PI: Mannose-6-Phosphate Isomerase | D-Mannose 6-phosphate ⇌ D-Fructose 6-phosphate | cytosol | 5.3.1.8 | 862962_26_peg_1674 | -
AMALT1: Amylomaltase (maltotriose) | Maltose + Maltotriose → D-glucose + Maltotetraose | cytosol | 2.4.1.25 | 862962_26_peg_3840 | -
AMALT2: Amylomaltase (maltotetraose) | Maltose + Maltotetraose → D-glucose + Maltopentaose | cytosol | 2.4.1.25 | 862962_26_peg_3840 | -
AMALT3: Amylomaltase (maltopentaose) | Maltose + Maltopentaose → D-glucose + Maltohexaose | cytosol | 2.4.1.25 | 862962_26_peg_3840 | -
AMALT4: Amylomaltase (maltohexaose) | Maltose + Maltohexaose → D-glucose + Maltoheptaose | cytosol | 2.4.1.25 | 862962_26_peg_3840 | -
MALTATr: Maltose O-acetyltransferase | Acetyl-CoA + Maltose ⇌ Acetyl-maltose + Coenzyme A | cytosol | 2.3.1.79 | 862962_26_peg_1973 or 862962_26_peg_3446 or 862962_26_peg_4028 | -
TREH: Alpha, Alpha-Trehalase | Water + Trehalose → 2 D-glucose | cytosol | 3.2.1.28 | 862962_26_peg_1765 | -
ACNML: N-Acetylneuraminate lyase | N-acetylneuraminate → N-acetyl-D-mannosamine + Pyruvate | cytosol | 4.1.3.3 | 862962_26_peg_1723 | -
AMANK: N-Acetyl-D-Mannosamine Kinase | N-acetyl-D-mannosamine + ATP-energy → N-acetyl-D-mannosamine 6-phosphate(2-) + ADP + Proton | cytosol | 2.7.1.60 | - | -
AMANAPEr: N-acetylmannosamine 6-phosphate epimerase | N-acetyl-D-mannosamine 6-phosphate(2-) ⇌ N-acetyl-D-glucosamine 6-phosphate(2-) | cytosol | 5.1.3.9 | - | -
AGDC: N-Acetylglucosamine-6-Phosphate Deacetylase | N-acetyl-D-glucosamine 6-phosphate(2-) + Water → Acetate + D-Glucosamine 6-phosphate | cytosol | 3.5.1.25 | 862962_26_peg_3051 or 862962_26_peg_2845 | -
G6PDA: Glucosamine-6-Phosphate Deaminase | D-Glucosamine 6-phosphate + Water → D-Fructose 6-phosphate + Ammonium | cytosol | 3.5.99.6 | 862962_26_peg_3052 or 862962_26_peg_984 | -
GALS3: A-galactosidase (melibiose) | Water + Melibiose → D-Galactose + D-glucose | cytosol | 3.2.1.22 | 862962_26_peg_1512 or 862962_26_peg_284 or 862962_26_peg_290 or 862962_26_peg_4462 or 862962_26_peg_560 | -
LACZ: B-galactosidase | Water + Lactose → D-Galactose + D-glucose | cytosol | 3.2.1.108, 3.2.1.23 | 862962_26_peg_145 or 862962_26_peg_343 or 862962_26_peg_389 or 862962_26_peg_4026 or 862962_26_peg_339 or 862962_26_peg_840 or 862962_26_peg_3346 or 862962_26_peg_1942 or 862962_26_peg_639 or 862962_26_peg_29 or 862962_26_peg_1682 or 862962_26_peg_3209 or 862962_26_peg_3890 or 862962_26_peg_3208 or 862962_26_peg_929 or 862962_26_peg_934 or 862962_26_peg_732 or 862962_26_peg_4322 or 862962_26_peg_640 or 862962_26_peg_4284 or 862962_26_peg_1745 | -
XYLI1: Xylose isomerase | Aldehydo-D-xylose ⇌ D-xylulose | cytosol | 5.3.1.5 | 862962_26_peg_2419 | -
XYLK: Xylulokinase | ATP-energy + D-xylulose → ADP + Proton + D-xylulose 5-phosphate(2-) | cytosol | 2.7.1.17 | 862962_26_peg_2418 | -
SUCR: Sucrose hydrolyzing enzyme | Water + Sucrose → D-Fructose + D-glucose | cytosol | 2.4.1.10, 2.4.1.4, 2.4.1.9 | - | -
A5PISO: Arabinose-5-phosphate isomerase | D-ribulose 5-phosphate(2-) ⇌ D-Arabinose 5-phosphate | cytosol | 5.3.1.13 | 862962_26_peg_123 | -
PMANM: Phosphomannomutase | D-Mannose 1-phosphate ⇌ D-Mannose 6-phosphate | cytosol | 5.4.2.8 | 862962_26_peg_3892 | -
UDPG4E: UDPglucose 4-Epimerase | UDPglucose ⇌ UDP-D-galactose(2-) | cytosol | 5.1.3.2 | 862962_26_peg_2668 or 862962_26_peg_809 or 862962_26_peg_2659 or 862962_26_peg_1461 or 862962_26_peg_1460 or 862962_26_peg_1903 or 862962_26_peg_1577 or 862962_26_peg_1462 or 862962_26_peg_2680 or 862962_26_peg_3907 | -
UGLT: UDPglucose-Hexose-1-Phosphate Uridylyltransferase | D-galactopyranose 1-phosphate + UDPglucose ⇌ D-Glucose 1-phosphate + UDP-D-galactose(2-) | cytosol | 2.7.7.12 | - | -
PGMT: Phosphoglucomutase | D-Glucose 1-phosphate ⇌ D-Glucose 6-phosphate | cytosol | 5.4.2.2, 5.4.2.5, 5.4.2.8 | 862962_26_peg_1504 | -
FCI: L-fucose isomerase | L-fucose ⇌ L-Fuculose | cytosol | 5.3.1.3 | 862962_26_peg_266 | -
FCLK: L-fuculokinase | ATP-energy + L-Fuculose → ADP + L-Fucose 1-phosphate + Proton | cytosol | 2.7.1.51 | 862962_26_peg_269 | -
FCLPA: L-fuculose 1-phosphate aldolase | L-Fucose 1-phosphate ⇌ Dihydroxyacetone phosphate + (S)-lactaldehyde | cytosol | 4.1.2.17 | 862962_26_peg_268 | -
ALKP: Alkaline Phosphatase | Dihydroxyacetone phosphate + Water → Glycerone + Hydrogenphosphate | cytosol | 3.1.3, 3.1.3.1, 3.1.3.2 | 862962_26_peg_504 or 862962_26_peg_1764 or 862962_26_peg_1069 | -
LCARS: Lacaldehyde reductase (S-propane-1,2-diol forming) | Proton + (S)-lactaldehyde + Nicotinamide adenine dinucleotide - reduced ⇌ (S)-propane-1,2-diol + Nicotinamide adenine dinucleotide | cytosol | 1.1.1.77 | 862962_26_peg_267 | -
GUI1: Glucuronate isomerase (D-glucuronate) | D-glucuronate ⇌ D-Fructuronate | cytosol | 5.3.1.12 | 862962_26_peg_2449 | -
MANAO: Mannonate oxidoreductase | D-Mannonate + Nicotinamide adenine dinucleotide ⇌ D-Fructuronate + Proton + Nicotinamide adenine dinucleotide - reduced | cytosol | 1.1.1.57 | 862962_26_peg_129 | -
GUI2: Glucuronate isomerase (D-galacturonate) | D-Galacturonate ⇌ D-Tagaturonate | cytosol | 5.3.1.12 | 862962_26_peg_2449 | -
MNNH: D-mannonate hydrolyase | D-Mannonate → 2-Dehydro-3-deoxy-D-gluconate + Water | cytosol | 4.2.1.8 | 862962_26_peg_128 | -
DDGLK: 2-dehydro-3-deoxygluconokinase | 2-Dehydro-3-deoxy-D-gluconate + ATP-energy → 2-Dehydro-3-deoxy-D-gluconate 6-phosphate + ADP + Proton | cytosol | 2.7.1.178, 2.7.1.45 | 862962_26_peg_2807 | -
OBTFL: 2-Oxobutanoate formate lyase | 2-Oxobutanoate + Coenzyme A → Formate + Propionyl-CoA | cytosol | 2.3.1, 2.3.1.54 | 862962_26_peg_1353 or 862962_26_peg_4454 | -
PTA2: Phosphate acetyltransferase | Hydrogenphosphate + Propionyl-CoA → Coenzyme A + Propanoyl phosphate | cytosol | 2.3.1.222, 2.3.1.8 | 862962_26_peg_501 | -
PPAKr: Propionate kinase | ADP + Propanoyl phosphate ⇌ ATP-energy + Propionate | cytosol | 2.7.2.15 | 862962_26_peg_502 | -
HEX4: Hexokinase (D-Mannose:ATP) | ATP-energy + D-Mannose → ADP + Proton + D-Mannose 6-phosphate | cytosol | 2.7.1.1, 2.7.1.7 | - | -
PFK_2: Phosphofructokinase | ATP-energy + D-Tagatose 6-phosphate → ADP + Proton + D-Tagatose 1,6-biphosphate | cytosol | 2.7.1.11, 2.7.1.144, 2.7.1.56 | 862962_26_peg_166 or 862962_26_peg_3706 | -
RBK: Ribokinase | ATP-energy + D-ribose → ADP + Proton + Alpha-D-ribose 5-phosphate | cytosol | 2.7.1.15 | 862962_26_peg_4445 | -
DRBK: Deoxyribokinase | ATP-energy + 2-deoxy-D-ribose → 2-deoxy-D-ribose 5-phosphate(2-) + ADP + Proton | cytosol | 2.7.1.15 | 862962_26_peg_4445 | -
GLYK: Glycerol Kinase | ATP-energy + Glycerol → ADP + Glycerol 3-phosphate + Proton | cytosol | 2.7.1.30 | - | -
G3PD2: Glycerol-3-phosphate dehydrogenase (NADP) | Glycerol 3-phosphate + Nicotinamide adenine dinucleotide phosphate → Dihydroxyacetone phosphate + Proton + Nicotinamide adenine dinucleotide phosphate - reduced | cytosol | 1.1.1.94 | 862962_26_peg_3772 | -
PGLYCP: Phosphoglycolate Phosphatase | 2-phosphonatoglycolate(3-) + Water → Glycolate + Hydrogenphosphate | cytosol | 3.1.3.18 | 862962_26_peg_877 or 862962_26_peg_1013 | -
MME: Methylmalonyl-CoA epimerase | (R)-methylmalonyl-CoA(5-) ⇌ (S)-Methylmalonyl Coenzyme A | cytosol | 5.1.99.1 | 862962_26_peg_3255 | -
MMCD: Methylmalonyl Coenzyme A Decarboxylase | Proton + (S)-Methylmalonyl Coenzyme A → Carbon dioxide + Propionyl-CoA | cytosol | 4.1.1.41, 4.1.1.9 | 862962_26_peg_3259 or 862962_26_peg_1138 or 862962_26_peg_3256 | -